One subsystem of Model Exported from COBRA Toolbox (emilpaulitz/PCM), a genome-scale metabolic model of Arabidopsis thaliana: 6 reactions and 8 genes.

- alpha-Ketoglutarate, 2-Oxoglutarate + L-Leucine ⇌ Glutamate + 4-Methyl-2-oxopentanoate in the chloroplast. L-Leucine:2-oxoglutarate aminotransferase (EC 2.6.1.42), encoded by Lj2g3v1983990.1.
- H2O, water + [FA0705] CoA 2:0 [Acetyl coenzyme A] + 3-Methyl-2-oxobutanoate → Coenzyme A + H+, proton + alpha-Isopropylmalate in the chloroplast. acetyl-CoA:3-methyl-2-oxobutanoate C-acetyltransferase (thioester-hydrolysing, carboxymethyl-forming); (EC 2.3.3.13), encoded by Lj5g3v2298240.1.
- 2 H+, proton + alpha-Isopropylmalate ⇌ H2O, water + 2-Isopropylmaleate in the chloroplast. 2-Isopropylmalate hydro-lyase (EC 4.2.1.33), encoded by AT2G43090 and (Lj0g3v0281259.1 or Lj0g3v0281259.2 or Lj0g3v0281259.3 or Lj6g3v0096480.1).
- 2 H+, proton + (2R,3S)-3-Isopropylmalate ⇌ H2O, water + 2-Isopropylmaleate in the chloroplast. 3-Isopropylmalate hydro-lyase (EC 4.2.1.33), encoded by AT2G43090 and (Lj0g3v0281259.1 or Lj0g3v0281259.2 or Lj0g3v0281259.3 or Lj6g3v0096480.1).
- Nicotinamide adenine dinucleotide + H+, proton + (2R,3S)-3-Isopropylmalate → Nicotinamide adenine dinucleotide - reduced + (2S)-2-Isopropyl-3-oxosuccinate in the chloroplast. (2R,3S)-3-isopropylmalate:NAD+ oxidoreductase (EC 1.1.1.85), encoded by Lj3g3v0030650.1.
- (2S)-2-Isopropyl-3-oxosuccinate → CO2, carbon dioxide + H+, proton + 4-Methyl-2-oxopentanoate in the chloroplast. 2-Oxo-4-methyl-3-carboxypentanoate decarboxylation (EC 1.1.1.85), encoded by Lj3g3v0030650.1.

Genes: Lj2g3v1983990.1, Lj5g3v2298240.1, Lj3g3v0030650.1, AT2G43090, Lj0g3v0281259.1, Lj0g3v0281259.2, Lj0g3v0281259.3, Lj6g3v0096480.1

Subsystem: MetaCyc:L-leucine biosynthesis